AGORA2 Staphylococcus aureus subsp aureus VRS8: Purine catabolism
Organism: Staphylococcus aureus subsp aureus VRS8
10 reactions and 9 genes.

1. 5aizc decarboxylase (5AIZCDC), EC 4.1.1.21
   5-amino-1-(5-phospho-D-ribosyl)imidazole-4-carboxylate + H+ → 5-amino-1-(5-phospho-D-ribosyl)imidazole + CO2  (cytosol)
   Genes: (MQO_RS10190 and MQO_RS10195) or MQO_RS10195 or MQO_RS10190
   MetaNetX MNXR81638

2. adenosine hydrolase (ADNUC), EC 3.2.2.8
   Adenosine + H2O → Adenine + D-ribose  (cytosol)
   Genes: MQO_RS06630
   MetaNetX MNXR68287

3. Purine-Nucleoside Phosphorylase (Deoxyadenosine) (PUNP2), EC 2.4.2.1
   2-deoxyadenosine + phosphate ⇌ 2-Deoxy-D-ribose 1-phosphate + Adenine  (cytosol)
   Genes: MQO_RS06110 or MQO_RS15190
   Rhea 27745; KEGG R02557; MetaNetX MNXR103344

4. Purine-Nucleoside Phosphorylase (Deoxyguanosine) (PUNP4), EC 2.4.2.1, 2.4.2.4
   Deoxyguanosine + phosphate ⇌ 2-Deoxy-D-ribose 1-phosphate + Guanine  (cytosol)
   Genes: MQO_RS15190 or MQO_RS06110
   Rhea 27741; KEGG R01969; MetaNetX MNXR103346

5. Purine-Nucleoside Phosphorylase (Deoxyinosine) (PUNP6), EC 2.4.2.1, 2.4.2.4
   Deoxyinosine + phosphate ⇌ 2-Deoxy-D-ribose 1-phosphate + Hypoxanthine  (cytosol)
   Genes: MQO_RS15190 or MQO_RS06110
   Rhea 27753; KEGG R02748; MetaNetX MNXR103348

6. Purine-Nucleoside Phosphorylase (Inosine) (PUNP5), EC 2.4.2.1, 2.4.2.15
   Inosine + phosphate ⇌ Hypoxanthine + alpha-D-Ribose 1-phosphate  (cytosol)
   Genes: MQO_RS06110 or MQO_RS15190
   Rhea 27649; KEGG R01863; MetaNetX MNXR103347

7. Purine-Nucleoside Phosphorylase (Guanosine) (PUNP3), EC 2.4.2.1, 2.4.2.15
   Guanosine + phosphate ⇌ Guanine + alpha-D-Ribose 1-phosphate  (cytosol)
   Genes: MQO_RS06110 or MQO_RS15190
   Rhea 13236; KEGG R02147; MetaNetX MNXR103345

8. 5-Nucleotidase (IMP) (NTD11), EC 3.1.3.5, 3.1.3.99
   H2O + IMP → Inosine + phosphate  (cytosol)
   Genes: MQO_RS18130
   Rhea 27721; KEGG R01126; MetaNetX MNXR102030

9. xanthine phosphoribosyltransferase (XPPT), EC 2.4.2.22, 2.4.2.8
   5-Phospho-alpha-D-ribose 1-diphosphate + Xanthine → Diphosphate + Xanthosine 5-phosphate  (cytosol)
   Genes: 1116221.3.347.peg
   KEGG R02142; MetaNetX MNXR105243

10. Xanthine phosphoribosyltransferase, reversible (XPPTr), EC 2.4.2.22, 2.4.2.8
   Diphosphate + Xanthosine 5-phosphate ⇌ 5-Phospho-alpha-D-ribose 1-diphosphate + Xanthine  (cytosol)
   Genes: MQO_RS07810 or MQO_RS07330
   MetaNetX MNXR70076

Genes: MQO_RS10190, MQO_RS10195, MQO_RS06630, MQO_RS18130, MQO_RS06110, MQO_RS15190, 1116221.3.347.peg, MQO_RS07810, MQO_RS07330